Biosynthesis of amino acids - Mesotoga infera
KEGG pathway minf01230
Organism: Mesotoga infera (Prokaryotes > Bacteria > Thermotogota > Mesotoga)
Derived from the reference map by orthology, which does not show that the pathway is active here.
Class: Pathway map

This map presents a modular architecture of the biosynthesis pathways of twenty amino acids, which may be viewed as consisting of the core part and its extensions. The core part is the KEGG module for conversion of three-carbon compounds from glyceraldehyde-3P to pyruvate, together with the pathways around serine and glycine. This KEGG module is the most conserved one in the KEGG MODULE database and is found in almost all the completely sequenced genomes. The extensions are the pathways containing the reaction modules RM001, RM033, RM032, and RM002 for biosynthesis of branched-chain amino acids (left) and basic amino acids (bottom), and the pathways for biosynthesis of histidine and aromatic amino acids (top right). It is interesting to note that the so-called essential amino acids that cannot be synthesized in human and other organisms generally appear in these extensions. Furthermore, the bottom extension of basic amino acids appears to be most divergent containing multiple pathways for lysine biosynthesis and multiple gene sets for arginine biosynthesis.

Lysine biosynthesis, DAP aminotransferase pathway, aspartate => lysine (module M00527, complete in this genome)
Step 1: L-Aspartate => 4-Phospho-L-aspartate. ATP + L-Aspartate <=> ADP + 4-Phospho-L-aspartate (R00480, EC 2.7.2.4). Catalysed by aspartate kinase: ask (MESINF_0044).
Step 2: 4-Phospho-L-aspartate => L-Aspartate 4-semialdehyde. L-Aspartate 4-semialdehyde + Orthophosphate + NADP+ <=> 4-Phospho-L-aspartate + NADPH + H+ (R02291, EC 1.2.1.11). Catalysed by aspartate-semialdehyde dehydrogenase: asd (MESINF_0039).
Step 3: L-Aspartate 4-semialdehyde => (2S,4S)-4-Hydroxy-2,3,4,5-tetrahydrodipicolinate. L-Aspartate 4-semialdehyde + Pyruvate <=> (2S,4S)-4-Hydroxy-2,3,4,5-tetrahydrodipicolinate + H2O (R10147, EC 4.3.3.7). Catalysed by 4-hydroxy-tetrahydrodipicolinate synthase: dapA (MESINF_0041), dapA (MESINF_0975).
Step 4: (2S,4S)-4-Hydroxy-2,3,4,5-tetrahydrodipicolinate => 2,3,4,5-Tetrahydrodipicolinate. 2,3,4,5-Tetrahydrodipicolinate + NAD+ + H2O <=> (2S,4S)-4-Hydroxy-2,3,4,5-tetrahydrodipicolinate + NADH + H+ (R04198, EC 1.17.1.8). Catalysed by 4-hydroxy-tetrahydrodipicolinate reductase: dapB (MESINF_0042). Alternatively: 2,3,4,5-Tetrahydrodipicolinate + NADP+ + H2O <=> (2S,4S)-4-Hydroxy-2,3,4,5-tetrahydrodipicolinate + NADPH + H+ (R04199, EC 1.17.1.8). Catalysed by 4-hydroxy-tetrahydrodipicolinate reductase: dapB.
Step 5: 2,3,4,5-Tetrahydrodipicolinate => LL-2,6-Diaminoheptanedioate. LL-2,6-Diaminoheptanedioate + 2-Oxoglutarate <=> 2,3,4,5-Tetrahydrodipicolinate + L-Glutamate + H2O (R07613, EC 2.6.1.83). Catalysed by LL-diaminopimelate aminotransferase: MESINF_0780.
Step 6: LL-2,6-Diaminoheptanedioate <=> meso-2,6-Diaminoheptanedioate (R02735, EC 5.1.1.7). Catalysed by diaminopimelate epimerase: MESINF_0040.
Step 7: meso-2,6-Diaminoheptanedioate => L-Lysine. meso-2,6-Diaminoheptanedioate <=> L-Lysine + CO2 (R00451, EC 4.1.1.20). Catalysed by diaminopimelate decarboxylase: lysA (MESINF_0046).

Glycolysis, core module involving three-carbon compounds (module M00002, complete in this genome)
Step 1: Glycerone phosphate <=> D-Glyceraldehyde 3-phosphate. D-Glyceraldehyde 3-phosphate <=> Glycerone phosphate (R01015, EC 5.3.1.1). Catalysed by triosephosphate isomerase (TIM): MESINF_2548.
Step 2: D-Glyceraldehyde 3-phosphate <=> 3-Phospho-D-glyceroyl phosphate. D-Glyceraldehyde 3-phosphate + Orthophosphate + NAD+ <=> 3-Phospho-D-glyceroyl phosphate + NADH + H+ (R01061, EC 1.2.1.12). Catalysed by glyceraldehyde 3-phosphate dehydrogenase (phosphorylating): gapA (MESINF_2550).
Step 3: 3-Phospho-D-glyceroyl phosphate <=> 3-Phospho-D-glycerate. ATP + 3-Phospho-D-glycerate <=> ADP + 3-Phospho-D-glyceroyl phosphate (R01512, EC 2.7.2.3). Catalysed by phosphoglycerate kinase: MESINF_2549.
Step 4: 3-Phospho-D-glycerate <=> 2-Phospho-D-glycerate. 2-Phospho-D-glycerate <=> 3-Phospho-D-glycerate (R01518, EC 5.4.2.11, 5.4.2.12). Catalysed by 2,3-bisphosphoglycerate-dependent phosphoglycerate mutase: gpmA (MESINF_0462); 2,3-bisphosphoglycerate-independent phosphoglycerate mutase: MESINF_1423.
Step 5: 2-Phospho-D-glycerate <=> Phosphoenolpyruvate. 2-Phospho-D-glycerate <=> Phosphoenolpyruvate + H2O (R00658, EC 4.2.1.11). Catalysed by enolase 1/2/3: eno (MESINF_1903).
Step 6: Phosphoenolpyruvate => Pyruvate. ATP + Pyruvate <=> ADP + Phosphoenolpyruvate (R00200, EC 2.7.1.40). Catalysed by pyruvate kinase: MESINF_1604, pyk (MESINF_1996).

Pentose phosphate pathway, non-oxidative phase, fructose-6P => ribose-5P (module M00007, complete in this genome)
Step 1: D-Fructose 6-phosphate + D-Glyceraldehyde 3-phosphate <=> D-Erythrose 4-phosphate + D-Xylulose 5-phosphate (R01067, EC 2.2.1.1). Catalysed by transketolase: MESINF_2684.
Step 2: D-Erythrose 4-phosphate + D-Fructose 6-phosphate <=> Sedoheptulose 7-phosphate + D-Glyceraldehyde 3-phosphate. Sedoheptulose 7-phosphate + D-Glyceraldehyde 3-phosphate <=> D-Erythrose 4-phosphate + D-Fructose 6-phosphate (R08575, EC 2.2.1.2). Catalysed by transaldolase: tal (MESINF_0322).
Step 3: Sedoheptulose 7-phosphate + D-Glyceraldehyde 3-phosphate <=> D-Ribose 5-phosphate + D-Xylulose 5-phosphate (R01641, EC 2.2.1.1). Catalysed by transketolase: MESINF_2684.
Step 4: D-Xylulose 5-phosphate <=> D-Ribulose 5-phosphate. D-Ribulose 5-phosphate <=> D-Xylulose 5-phosphate (R01529, EC 5.1.3.1). Catalysed by ribulose-phosphate 3-epimerase: rpe (MESINF_0390).
Step 5: D-Ribulose 5-phosphate <=> D-Ribose 5-phosphate. D-Ribose 5-phosphate <=> D-Ribulose 5-phosphate (R01056, EC 5.3.1.6). Catalysed by ribose 5-phosphate isomerase B: rpiB (MESINF_2100).

Proline biosynthesis, glutamate => proline (module M00015, complete in this genome)
Step 1: L-Glutamate => L-Glutamyl 5-phosphate. ATP + L-Glutamate <=> ADP + L-Glutamyl 5-phosphate (R00239, EC 2.7.2.11). Catalysed by glutamate 5-kinase: proB (MESINF_2522).
Step 2: L-Glutamyl 5-phosphate => L-Glutamate 5-semialdehyde. L-Glutamate 5-semialdehyde + Orthophosphate + NADP+ <=> L-Glutamyl 5-phosphate + NADPH + H+ (R03313, EC 1.2.1.41). Catalysed by glutamate-5-semialdehyde dehydrogenase: proA (MESINF_2523).
Step 3: L-Glutamate 5-semialdehyde => (S)-1-Pyrroline-5-carboxylate. L-Glutamate 5-semialdehyde <=> (S)-1-Pyrroline-5-carboxylate + H2O (R03314). Non-enzymatic.
Step 4: (S)-1-Pyrroline-5-carboxylate => L-Proline. L-Proline + NADP+ <=> (S)-1-Pyrroline-5-carboxylate + NADPH + H+ (R01251, EC 1.5.1.2). Catalysed by pyrroline-5-carboxylate reductase: MESINF_2524.

Lysine biosynthesis, acetyl-DAP pathway, aspartate => lysine (module M00525, partly present)
Step 1: L-Aspartate => 4-Phospho-L-aspartate. Reaction R00480 (ask), as in step 1 of module M00527.
Step 2: 4-Phospho-L-aspartate => L-Aspartate 4-semialdehyde. Reaction R02291 (asd), as in step 2 of module M00527.
Step 3: L-Aspartate 4-semialdehyde => (2S,4S)-4-Hydroxy-2,3,4,5-tetrahydrodipicolinate. Reaction R10147 (dapA), as in step 3 of module M00527.
Step 4: (2S,4S)-4-Hydroxy-2,3,4,5-tetrahydrodipicolinate => 2,3,4,5-Tetrahydrodipicolinate. Reaction R04198 (dapB), as in step 4 of module M00527. Alternatively: Reaction R04199 (dapB), as in step 4 of module M00527.
Step 5: 2,3,4,5-Tetrahydrodipicolinate => N-Acetyl-L-2-amino-6-oxopimelate. 2,3,4,5-Tetrahydrodipicolinate + Acetyl-CoA + H2O <=> N-Acetyl-L-2-amino-6-oxopimelate + CoA (R04364, EC 2.3.1.89). Catalysed by tetrahydrodipicolinate N-acetyltransferase: dapH (MESINF_0043).
Step 6: N-Acetyl-L-2-amino-6-oxopimelate => N6-Acetyl-LL-2,6-diaminoheptanedioate. Reaction R04467. No gene is listed for this step.
Step 7: N6-Acetyl-LL-2,6-diaminoheptanedioate => LL-2,6-Diaminoheptanedioate. N6-Acetyl-LL-2,6-diaminoheptanedioate + H2O <=> Acetate + LL-2,6-Diaminoheptanedioate (R02733, EC 3.5.1.47). Catalysed by N-acetyldiaminopimelate deacetylase: MESINF_2636.
Step 8: LL-2,6-Diaminoheptanedioate => meso-2,6-Diaminoheptanedioate. Reaction R02735 (MESINF_0040), as in step 6 of module M00527.
Step 9: meso-2,6-Diaminoheptanedioate => L-Lysine. Reaction R00451 (lysA), as in step 7 of module M00527.

Lysine biosynthesis, succinyl-DAP pathway, aspartate => lysine (module M00016, partly present)
Step 1: L-Aspartate => 4-Phospho-L-aspartate. Reaction R00480 (ask), as in step 1 of module M00527.
Step 2: 4-Phospho-L-aspartate => L-Aspartate 4-semialdehyde. Reaction R02291 (asd), as in step 2 of module M00527.
Step 3: L-Aspartate 4-semialdehyde => (2S,4S)-4-Hydroxy-2,3,4,5-tetrahydrodipicolinate. Reaction R10147 (dapA), as in step 3 of module M00527.
Step 4: (2S,4S)-4-Hydroxy-2,3,4,5-tetrahydrodipicolinate => 2,3,4,5-Tetrahydrodipicolinate. Reaction R04198 (dapB), as in step 4 of module M00527. Alternatively: Reaction R04199 (dapB), as in step 4 of module M00527.
Step 5: 2,3,4,5-Tetrahydrodipicolinate => N-Succinyl-2-L-amino-6-oxoheptanedioate. Reaction R04365. No gene is listed for this step.
Step 6: N-Succinyl-2-L-amino-6-oxoheptanedioate => N-Succinyl-LL-2,6-diaminoheptanedioate. N-Succinyl-LL-2,6-diaminoheptanedioate + 2-Oxoglutarate <=> N-Succinyl-2-L-amino-6-oxoheptanedioate + L-Glutamate (R04475, EC 2.6.1.17). Catalysed by acetylornithine/N-succinyldiaminopimelate aminotransferase: argD (MESINF_0045).
Step 7: N-Succinyl-LL-2,6-diaminoheptanedioate => LL-2,6-Diaminoheptanedioate. N-Succinyl-LL-2,6-diaminoheptanedioate + H2O <=> Succinate + LL-2,6-Diaminoheptanedioate (R02734, EC 3.5.1.18). Catalysed by succinyl-diaminopimelate desuccinylase: MESINF_1539, ytjP (MESINF_1631), MESINF_2497.
Step 8: LL-2,6-Diaminoheptanedioate => meso-2,6-Diaminoheptanedioate. Reaction R02735 (MESINF_0040), as in step 6 of module M00527.
Step 9: meso-2,6-Diaminoheptanedioate => L-Lysine. Reaction R00451 (lysA), as in step 7 of module M00527.

Shikimate pathway, phosphoenolpyruvate + erythrose-4P => chorismate (module M00022, partly present)
Step 1: Phosphoenolpyruvate + D-Erythrose 4-phosphate => 2-Dehydro-3-deoxy-D-arabino-heptonate 7-phosphate. Phosphoenolpyruvate + D-Erythrose 4-phosphate + H2O <=> 2-Dehydro-3-deoxy-D-arabino-heptonate 7-phosphate + Orthophosphate (R01826, EC 2.5.1.54). Catalysed by 3-deoxy-7-phosphoheptulonate synthase: aroF (MESINF_2660).
Step 2: 2-Dehydro-3-deoxy-D-arabino-heptonate 7-phosphate => 3-Dehydroquinate. 2-Dehydro-3-deoxy-D-arabino-heptonate 7-phosphate <=> 3-Dehydroquinate + Orthophosphate (R03083, EC 4.2.3.4). Catalysed by 3-dehydroquinate synthase: MESINF_2117; shikimate kinase / 3-dehydroquinate synthase: aroKB (MESINF_2656).
Step 3: 3-Dehydroquinate => 3-Dehydroshikimate. 3-Dehydroquinate <=> 3-Dehydroshikimate + H2O (R03084, EC 4.2.1.10). Catalysed by 3-dehydroquinate dehydratase II: aroQ (MESINF_2655).
Step 4: 3-Dehydroshikimate => Shikimate. Reaction R02413. No gene is listed for this step.
Step 5: Shikimate => Shikimate 3-phosphate. ATP + Shikimate <=> ADP + Shikimate 3-phosphate (R02412, EC 2.7.1.71). Catalysed by shikimate kinase / 3-dehydroquinate synthase: aroKB.
Step 6: Shikimate 3-phosphate => 5-O-(1-Carboxyvinyl)-3-phosphoshikimate. Phosphoenolpyruvate + Shikimate 3-phosphate <=> Orthophosphate + 5-O-(1-Carboxyvinyl)-3-phosphoshikimate (R03460, EC 2.5.1.19). Catalysed by 3-phosphoshikimate 1-carboxyvinyltransferase: aroA (MESINF_2659).
Step 7: 5-O-(1-Carboxyvinyl)-3-phosphoshikimate => Chorismate. 5-O-(1-Carboxyvinyl)-3-phosphoshikimate <=> Chorismate + Orthophosphate (R01714, EC 4.2.3.5). Catalysed by chorismate synthase: aroC (MESINF_2657).

Phenylalanine biosynthesis, chorismate => phenylpyruvate => phenylalanine (module M00024, partly present)
Step 1: Chorismate <=> Prephenate (R01715, EC 5.4.99.5). Catalysed by chorismate mutase: MESINF_2223.
Step 2: Prephenate => Phenylpyruvate. Prephenate <=> Phenylpyruvate + H2O + CO2 (R01373, EC 4.2.1.51). Catalysed by prephenate dehydratase: MESINF_0229.
Step 3: Phenylpyruvate => L-Phenylalanine. L-Phenylalanine + 2-Oxoglutarate <=> Phenylpyruvate + L-Glutamate (R00694, EC 2.6.1.1). Catalysed by aspartate aminotransferase: aspC (MESINF_0376).

Tyrosine biosynthesis, chorismate => HPP => tyrosine (module M00025, partly present)
Step 1: Chorismate => Prephenate. Reaction R01715 (MESINF_2223), as in step 1 of module M00024.
Step 2: Prephenate => 3-(4-Hydroxyphenyl)pyruvate. Prephenate + NAD+ <=> 3-(4-Hydroxyphenyl)pyruvate + CO2 + NADH + H+ (R01728, EC 1.3.1.12). Catalysed by prephenate dehydrogenase: MESINF_2224.
Step 3: 3-(4-Hydroxyphenyl)pyruvate => L-Tyrosine. L-Tyrosine + 2-Oxoglutarate <=> 3-(4-Hydroxyphenyl)pyruvate + L-Glutamate (R00734, EC 2.6.1.1). Catalysed by aspartate aminotransferase: aspC.

Serine biosynthesis, glycerate-3P => serine (module M00020, partly present)
Step 1: 3-Phospho-D-glycerate <=> 3-Phosphonooxypyruvate. 3-Phospho-D-glycerate + NAD+ <=> 3-Phosphonooxypyruvate + NADH + H+ (R01513, EC 1.1.1.95). Catalysed by D-3-phosphoglycerate dehydrogenase / 2-oxoglutarate reductase: MESINF_1104.
Step 2: 3-Phosphonooxypyruvate <=> O-Phospho-L-serine. Reaction R04173. No gene is listed for this step.
Step 3: O-Phospho-L-serine => L-Serine. O-Phospho-L-serine + H2O <=> L-Serine + Orthophosphate (R00582, EC 3.1.3.3). Catalysed by phosphoserine phosphatase: MESINF_0380.

Formaldehyde assimilation, ribulose monophosphate pathway (module M00345, partly present)
Step 1: D-Ribulose 5-phosphate + Formaldehyde <=> D-arabino-Hex-3-ulose 6-phosphate. Reaction R05338. No gene is listed for this step.
Step 2: D-arabino-Hex-3-ulose 6-phosphate <=> D-Fructose 6-phosphate. Reaction R05339. No gene is listed for this step.
Step 3: D-Fructose 6-phosphate <=> D-Fructose 1,6-bisphosphate. ATP + D-Fructose 6-phosphate <=> ADP + D-Fructose 1,6-bisphosphate (R00756, EC 2.7.1.11). Catalysed by 6-phosphofructokinase 1: pfkA (MESINF_1997); 6-phosphofructokinase 2: MESINF_0601; ATP-dependent phosphofructokinase / diphosphate-dependent phosphofructokinase: MESINF_2195, pfp (MESINF_2741).
Step 4: D-Fructose 1,6-bisphosphate <=> D-Glyceraldehyde 3-phosphate. D-Fructose 1,6-bisphosphate <=> Glycerone phosphate + D-Glyceraldehyde 3-phosphate (R01068, EC 4.1.2.13). Catalysed by fructose-bisphosphate aldolase, class II: kbaY (MESINF_0856), fba (MESINF_2207); fructose-bisphosphate aldolase, class I: MESINF_0499; fructose-bisphosphate aldolase / 2-amino-3,7-dideoxy-D-threo-hept-6-ulosonate synthase: MESINF_1405.

Arginine biosynthesis, ornithine => arginine (module M00844, partly present)
Step 1: Carbamoyl phosphate + L-Ornithine => L-Citrulline. Carbamoyl phosphate + L-Ornithine <=> Orthophosphate + L-Citrulline (R01398, EC 2.1.3.3). Catalysed by ornithine carbamoyltransferase: argF (MESINF_1844).
Step 2: L-Citrulline + L-Aspartate => N-(L-Arginino)succinate. Reaction R01954. No gene is listed for this step.
Step 3: N-(L-Arginino)succinate => L-Arginine + Fumarate. N-(L-Arginino)succinate <=> Fumarate + L-Arginine (R01086, EC 4.3.2.1). Catalysed by argininosuccinate lyase: MESINF_2649.

Further reactions
3-Methyl-2-oxobutanoic acid <=> L-Valine. L-Valine + 2-Oxoglutarate <=> 3-Methyl-2-oxobutanoic acid + L-Glutamate (R01214, EC 2.6.1.42). Catalysed by branched-chain amino acid aminotransferase: ilvE (MESINF_2291).
(S)-3-Methyl-2-oxopentanoic acid <=> L-Isoleucine. L-Isoleucine + 2-Oxoglutarate <=> (S)-3-Methyl-2-oxopentanoic acid + L-Glutamate (R02199, EC 2.6.1.42). Catalysed by branched-chain amino acid aminotransferase: ilvE.
L-Cystathionine => L-Homocysteine. L-Cystathionine + H2O <=> L-Homocysteine + Ammonia + Pyruvate (R01286, EC 4.4.1.13). Catalysed by cysteine-S-conjugate beta-lyase: patB (MESINF_0947), MESINF_2496.
N-Acetyl-L-glutamate 5-semialdehyde => N-Acetylornithine. N-Acetylornithine + 2-Oxoglutarate <=> N-Acetyl-L-glutamate 5-semialdehyde + L-Glutamate (R02283, EC 2.6.1.11). Catalysed by acetylornithine/N-succinyldiaminopimelate aminotransferase: argD.
L-Methionine => S-Adenosyl-L-methionine. Orthophosphate + Diphosphate + S-Adenosyl-L-methionine <=> ATP + L-Methionine + H2O (R00177, EC 2.5.1.6). Catalysed by S-adenosylmethionine synthetase: metK (MESINF_2325).
S-Adenosyl-L-homocysteine => S-Ribosyl-L-homocysteine. S-Adenosyl-L-homocysteine + H2O <=> S-Ribosyl-L-homocysteine + Adenine (R00194, EC 3.2.2.9). Catalysed by adenosylhomocysteine nucleosidase: MESINF_2594.
Indoleglycerol phosphate => L-Tryptophan. L-Serine + Indoleglycerol phosphate <=> L-Tryptophan + D-Glyceraldehyde 3-phosphate + H2O (R02722, EC 4.2.1.20). Catalysed by tryptophan synthase beta chain: trpB (MESINF_2677).
O-Phospho-L-homoserine => L-Threonine. O-Phospho-L-homoserine + H2O <=> L-Threonine + Orthophosphate (R01466, EC 4.2.3.1). Catalysed by threonine synthase: MESINF_0575, MESINF_2771.
L-Arogenate => L-Phenylalanine. L-Arogenate <=> L-Phenylalanine + H2O + CO2 (R00691, EC 4.2.1.51). Catalysed by prephenate dehydratase: MESINF_0229.
O-Acetyl-L-serine + Hydrogen sulfide => L-Cysteine. O-Acetyl-L-serine + Hydrogen sulfide <=> L-Cysteine + Acetate (R00897, EC 2.5.1.47). Catalysed by cysteine synthase: MESINF_2053.
D-Ribose 5-phosphate => 5-Phospho-alpha-D-ribose 1-diphosphate. ATP + D-Ribose 5-phosphate <=> AMP + 5-Phospho-alpha-D-ribose 1-diphosphate (R01049, EC 2.7.6.1). Catalysed by ribose-phosphate pyrophosphokinase: prsA (MESINF_0205).
L-Histidinol phosphate => L-Histidinol. L-Histidinol phosphate + H2O <=> L-Histidinol + Orthophosphate (R03013, EC 3.1.3.15). Catalysed by histidinol-phosphatase (PHP family): MESINF_0256, MESINF_0260.
L-Aspartate <=> Oxaloacetate. L-Aspartate + 2-Oxoglutarate <=> Oxaloacetate + L-Glutamate (R00355, EC 2.6.1.1). Catalysed by aspartate aminotransferase: aspC.
L-Aspartate => L-Asparagine. ATP + L-Aspartate + L-Glutamine + H2O <=> AMP + Diphosphate + L-Asparagine + L-Glutamate (R00578, EC 6.3.5.4). Catalysed by asparagine synthase (glutamine-hydrolysing): MESINF_0944.
L-Glutamate => L-Glutamine. ATP + L-Glutamate + Ammonia <=> ADP + Orthophosphate + L-Glutamine (R00253, EC 6.3.1.2). Catalysed by glutamine synthetase: glnA (MESINF_0620), glnA (MESINF_1385).
L-Glutamine => L-Glutamate. 2 L-Glutamate + NADP+ <=> L-Glutamine + 2-Oxoglutarate + NADPH + H+ (R00114, EC 1.4.1.13). Catalysed by glutamate synthase (NADPH) small chain: sudA (MESINF_0531), MESINF_0842.
L-Threonine <=> Glycine. L-Threonine <=> Glycine + Acetaldehyde (R00751, EC 4.1.2.48). Catalysed by threonine aldolase: ltaA (MESINF_1210).
Glycine <=> L-Serine. 5,10-Methylenetetrahydrofolate + Glycine + H2O <=> Tetrahydrofolate + L-Serine (R00945, EC 2.1.2.1). Catalysed by glycine hydroxymethyltransferase: glyA (MESINF_1823).
L-Serine => Pyruvate. L-Serine <=> Pyruvate + Ammonia (R00220, EC 4.3.1.17). Catalysed by L-serine dehydratase: MESINF_1904, sdaAA (MESINF_1905).
(S)-1-Pyrroline-5-carboxylate => L-Proline. L-Proline + NAD+ <=> (S)-1-Pyrroline-5-carboxylate + NADH + H+ (R01248, EC 1.5.1.2). Catalysed by pyrroline-5-carboxylate reductase: MESINF_2524.
O-Phospho-L-serine => L-Cysteine. O-Phospho-L-serine + Hydrogen sulfide <=> L-Cysteine + Orthophosphate (R07274, EC 2.5.1.47). Catalysed by cysteine synthase: MESINF_2053.
L-Leucine <=> 4-Methyl-2-oxopentanoate. L-Leucine + 2-Oxoglutarate <=> 4-Methyl-2-oxopentanoate + L-Glutamate (R01090, EC 2.6.1.42). Catalysed by branched-chain amino acid aminotransferase: ilvE.

Modules complete in this genome
Lysine biosynthesis, DAP aminotransferase pathway, aspartate => lysine (M00527)
Glycolysis, core module involving three-carbon compounds (M00002)
PRPP biosynthesis, ribose-5P => PRPP (M00005)
Pentose phosphate pathway, non-oxidative phase, fructose-6P => ribose-5P (M00007)
Proline biosynthesis, glutamate => proline (M00015)
